# Glutathione metabolism - Corynebacterium sp. ATCC 6931
KEGG pathway coa00480
Organism: Corynebacterium sp. ATCC 6931 (Prokaryotes > Bacteria > Actinomycetota > Corynebacterium)
Genes are placed on KEGG's reference pathway by orthology. The organism may not use every step.
Class: Metabolism > Metabolism of other amino acids

[Reactions]
- L-Glutamate => gamma-L-Glutamyl-L-cysteine. ATP + L-Glutamate + L-Cysteine <=> ADP + Orthophosphate + gamma-L-Glutamyl-L-cysteine (R00894, EC 6.3.2.2). Catalysed by glutamate---cysteine ligase / carboxylate-amine ligase: DR71_829.
- 5-Oxoproline => L-Glutamate. ATP + 5-Oxoproline + 2 H2O <=> ADP + Orthophosphate + L-Glutamate (R00251, EC 3.5.2.9). Catalysed by 5-oxoprolinase (ATP-hydrolysing) subunit A: DR71_1772.
- Glutathione => Glutathione disulfide. Hydrogen peroxide + 2 Glutathione <=> Glutathione disulfide + 2 H2O (R00274, EC 1.11.1.9). Catalysed by glutathione peroxidase: DR71_709.
- Cys-Gly => Glycine + L-Cysteine. Cys-Gly + H2O <=> L-Cysteine + Glycine (R00899, EC 3.4.11.1, 3.4.11.2). Catalysed by leucyl aminopeptidase: DR71_335; aminopeptidase N: pepN (DR71_1698).
- R-S-Cysteinylglycine => S-Substituted L-cysteine + Glycine. R-S-Cysteinylglycine + H2O <=> S-Substituted L-cysteine + Glycine (R04951, EC 3.4.11.1, 3.4.11.2). Catalysed by leucyl aminopeptidase: DR71_335; aminopeptidase N: pepN.
- NADP+ => NADPH. Isocitrate + NADP+ <=> 2-Oxoglutarate + CO2 + NADPH + H+ (R00267, EC 1.1.1.42). Catalysed by isocitrate dehydrogenase: DR71_1530.
- NADP+ => NADPH. 6-Phospho-D-gluconate + NADP+ <=> D-Ribulose 5-phosphate + CO2 + NADPH + H+ (R01528, EC 1.1.1.44). Catalysed by 6-phosphogluconate dehydrogenase: gnd (DR71_99).
- NADP+ => NADPH. beta-D-Glucose 6-phosphate + NADP+ <=> D-Glucono-1,5-lactone 6-phosphate + NADPH + H+ (R02736, EC 1.1.1.363, 1.1.1.49). Catalysed by glucose-6-phosphate 1-dehydrogenase: zwf (DR71_2198).
- Putrescine => Spermidine. S-Adenosylmethioninamine + Putrescine <=> 5'-Methylthioadenosine + Spermidine (R01920, EC 2.5.1.16). Catalysed by spermidine synthase: DR71_791.
- Cadaverine => Aminopropylcadaverine. S-Adenosylmethioninamine + Cadaverine <=> 5'-Methylthioadenosine + Aminopropylcadaverine (R08359, EC 2.5.1.16). Catalysed by spermidine synthase: DR71_791.
